One subsystem of AGORA 1.03 Bifidobacterium bifidum BGN4, a genome-scale metabolic model of Bifidobacterium bifidum BGN4: 4 reactions and 8 genes.

reaction | equation | compartment | EC | gene rule | PMID
Acetoacetyl Coenzyme A:Acetate Coa-Transferase | acetoacetate + ATP + CoA -> Acetoacetyl-CoA + AMP + Diphosphate | cytosol | 6.2.1.16 | 484020.6.peg.288 or 484020.6.peg.842 or 484020.6.peg.1015 or 484020.6.peg.1020 or 484020.6.peg.359 | -
2-Oxobutanoate formate lyase | 2-Oxobutanoate + CoA -> Formate + Propanoyl-CoA | cytosol | 2.3.1, 2.3.1.54 | 484020.6.peg.1187 | -
Phosphate acetyltransferase | phosphate + Propanoyl-CoA -> CoA + Propanoyl phosphate | cytosol | 2.3.1.222, 2.3.1.8 | 484020.6.peg.767 | -
Propionate kinase | ADP + Propanoyl phosphate <-> ATP + propionate | cytosol | 2.7.2.15 | 484020.6.peg.766 | -

Genes: 484020.6.peg.288, 484020.6.peg.842, 484020.6.peg.1015, 484020.6.peg.1020, 484020.6.peg.359, 484020.6.peg.1187, 484020.6.peg.766, 484020.6.peg.767

Subsystem: Propanoate metabolism